Cardiolipin Biosynthesis CL(14:0/i-18:0/i-18:0/i-18:0) (SMP0204069)

Organism: Homo sapiens
Category: Metabolic

Description
Cardiolipin (CL) is an important component of the inner mitochondrial membrane where it constitutes about 20% of the total lipid composition. It is essential for the optimal function of numerous enzymes that are involved in mitochondrial energy metabolism (Wikipedia). Cardiolipin biosynthesis occurs mainly in the mitochondria, but there also exists an alternative synthesis route for CDP-diacylglycerol that takes place in the endoplasmic reticulum. This second route may supplement this pathway. All membrane-localized enzymes are coloured dark green in the image. First, dihydroxyacetone phosphate (or glycerone phosphate) from glycolysis is used by the cytosolic enzyme glycerol-3-phosphate dehydrogenase [NAD(+)] to synthesize sn-glycerol 3-phosphate. Second, the mitochondrial outer membrane enzyme glycerol-3-phosphate acyltransferase esterifies an acyl-group to the sn-1 position of sn-glycerol 3-phosphate to form 1-acyl-sn-glycerol 3-phosphate (lysophosphatidic acid or LPA). Third, the enzyme 1-acyl-sn-glycerol-3-phosphate acyltransferase converts LPA into phosphatidic acid (PA or 1,2-diacyl-sn-glycerol 3-phosphate) by esterifying an acyl-group to the sn-2 position of the glycerol backbone. PA is then transferred to the inner mitochondrial membrane to continue cardiolipin synthesis. Fourth, magnesium-dependent phosphatidate cytidylyltransferase catalyzes the conversion of PA into CDP-diacylglycerol. Fifth, CDP-diacylglycerol--glycerol-3-phosphate 3-phosphatidyltransferase synthesizes phosphatidylglycerophosphate (PGP). Sixth, phosphatidylglycerophosphatase and protein-tyrosine phosphatase dephosphorylates PGP to form phosphatidylglycerol (PG). Last, cardiolipin synthase catalyzes the synthesis of cardiolipin by transferring a phosphatidyl group from a second CDP-diacylglycerol to PG. It requires a divalent metal cation cofactor.

Reactions among these elements
1. Dihydroxyacetone phosphate + NADH => Glycerol 3-phosphate + NAD; catalysed by Glycerol-3-phosphate dehydrogenase [NAD(+)], cytoplasmic (GPD1)
2. Tetradecanoyl-CoA  + Glycerol 3-phosphate => Coenzyme A + LysoPA(14:0/0:0); catalysed by Glycerol-3-phosphate acyltransferase (GPAM), glycerol-3-phosphate acyltransferase

Proteins
Glycerol-3-phosphate dehydrogenase [NAD(+)], cytoplasmic (GPD1, P21695); 1-Acyl-sn-glycerol-3-phosphate acyltransferase epsilon (AGPAT5, Q9NUQ2); Phosphatidate cytidylyltransferase 2 (CDS2, O95674); CDP-diacylglycerol--glycerol-3-phosphate 3-phosphatidyltransferase, mitochondrial (PGS1, Q32NB8); Phosphatidylglycerophosphatase and protein-tyrosine phosphatase 1 (PTPMT1, Q8WUK0); Cardiolipin synthase (CRLS1, Q9UJA2); Glycerol-3-phosphate acyltransferase

Genes in the diagram
GPAM

Metabolites
CDP-DG(i-18:0/i-18:0); Coenzyme A; Cytidine monophosphate; Cytidine triphosphate; Dihydroxyacetone phosphate; Glycerol 3-phosphate; Hydrogen Ion; Isooctadecanoyl-CoA; LysoPA(14:0/0:0); NAD; NADH; PG(16:0/16:0); Phosphate; Pyrophosphate; Tetradecanoyl-CoA ; Water

References
PMID 16678169, PMID 21173190, PMID 22409430, PMID 16460752, PMID 24549054, PMID 7772607, PMID 14702039, PMID 17974005